P3_A7 (Mvgnu/glyclact): Nucleotide Metabolism
Organism: an organism or community that the file does not name
7 reactions and 5 genes.
The model file names no subsystems; reactions are grouped by the subsystem or pathway that their identifiers have in BiGG, VMH, KEGG or MetaCyc, so a group may be only a fragment of its pathway.

1. Adenylate kinase (Inorganic triphosphate), EC 2.7.4.3
   AMP + Inorganic triphosphate <-> ADP + Diphosphate  (cytosol)
   Genes: CINDAOLP_00301

2. ADPribose diphosphatase
   ADPribose + H2O -> AMP + Alpha-D-Ribose 5-phosphate + 2 H+  (cytosol)
   Genes: CINDAOLP_00557

3. NCAIR synthetase and NCAIR mutase
   5-amino-1-(5-phospho-D-ribosyl)imidazole + ATP + Bicarbonate -> 5-amino-1-(5-phospho-D-ribosyl)imidazole-4-carboxylate + ADP + H+ + Phosphate  (cytosol)

4. CTP synthase  NH3, EC 6.3.4.2
   ATP + Ammonium + UTP -> ADP + CTP + 2 H+ + Phosphate  (cytosol)
   Genes: CINDAOLP_01078

5. Dihydoorotic acid dehydrogenase NAD
   (S)-Dihydroorotate + NAD+ -> H+ + NADH + Orotate  (cytosol)
   Genes: CINDAOLP_01312 and CINDAOLP_01313

6. Purine-nucleoside phosphorylase (Guanosine)
   Guanosine + Phosphate -> Guanine + Alpha-D-Ribose 1-phosphate  (cytosol)

7. Purine-nucleoside phosphorylase (Deoxyinosine)
   Deoxyinosine + Phosphate <-> 2-Deoxy-D-ribose 1-phosphate + Hypoxanthine  (cytosol)